Pathway: Sulfur cycle - Listeria monocytogenes SLCC2376 (serotype 4c)
KEGG pathway lmon01320
Organism: Listeria monocytogenes SLCC2376 (serotype 4c) (Prokaryotes > Bacteria > Bacilli > Listeria)
Projected from a reference pathway through KEGG orthologs, so not all of it need apply to this organism.
Class: Pathway map

Sulfur is one of the six most common chemical elements CHNOPS that constitute living organisms. This map shows a biogeochemical cycle of sulfur compounds and how different microorganisms are responsible for chemical transformations under different environments including atmospheric, hydrospheric and lithospheric environments. Details of chemical reactions and responsible enzymes are shown in map00920 for Sulfur metabolism. Here chemical transformations are represented by KEGG modules, including sulfur reduction from elemental sulfur to hydrogen sulfide by sulfur-reducing bacteria and archaea, sulfide oxidation from hydrogen sulfide to elemental sulfur by sulfur-oxidizing phototrophs, sulfur oxidataion from thiosulfate to sulfate by sulfur-oxidizing chemotrophs, dissimilatory sulfate reduction by sulfate-reducing bacteria and archaea, and assimilatory sulfate reduction by both prokaryotes and eukaryotes excluding animals.

Reactions:
* Hydrogen sulfide => L-Cysteine. O-Acetyl-L-serine + Hydrogen sulfide <=> L-Cysteine + Acetate (R00897, EC 2.5.1.47). Catalysed by cysteine synthase: cysK (LMOSLCC2376_0193).

Modules complete in this genome:
* Cysteine biosynthesis, serine => cysteine (M00021)
